Benzoate degradation in Fusobacterium varium ATCC 27725
Subsystem of 469618.10 (emmamglass/PATHGENN), a genome-scale metabolic model of Fusobacterium varium ATCC 27725. It holds 4 reactions and 5 genes.
The model file names no subsystems; reactions are grouped by the subsystem or pathway that their identifiers have in BiGG, VMH, KEGG or MetaCyc, so a group may be only a fragment of its pathway.
Identifiers like fva:FV113G1_31100 are KEGG genes, often of other species, which seem to stand in for this genome's matching genes.

1. (S)-3-Hydroxybutanoyl-CoA:NADP+ oxidoreductase, EC 1.1.1.157
   NADPH + H+ + Acetoacetyl-CoA <=> (S)-3-Hydroxybutyryl-CoA + NADP  (cytosol)
   Genes: fva:FV113G1_31100 or fva:FV113G1_11870

2. 4-Carboxymuconolactone carboxy-lyase, EC 4.1.1.44
   4-Carboxymuconolactone + H+ => 3-oxoadipate-enol-lactone + CO2  (cytosol)
   Genes: vbc:C5Q97_18630

3. 4-Carboxymethylbut-3-en-4-olide enol-lactonohydrolase, EC 3.1.1.24
   3-oxoadipate-enol-lactone + H2O <=> 3-Oxoadipate + H+  (cytosol)
   Genes: mett:CIT01_04380

4. Glutaconyl Coenzyme A Decarboxylase, EC 4.1.1.70, 7.2.4.e
   Glutaconyl-1-CoA + H+ => CO2 + Crotonyl-CoA  (cytosol)
   Genes: fnf:BSQ88_06950